iRR1083 (opencobra/m_model_collection): Membrane Lipid Metabolism
Organism: Salmonella enterica subsp. enterica serovar Typhimurium str. LT2
10 reactions and 8 genes.
The model file names no subsystems; reactions are grouped by the subsystem or pathway that their identifiers have in BiGG, VMH, KEGG or MetaCyc, so a group may be only a fragment of its pathway.

reaction | equation | compartment | EC | gene rule | PMID
ACOATA: Acetyl CoA ACP transacylase | Acetyl CoA + acyl carrier protein <=> CoA + Acetyl ACP | cytosol | 2.3.1.-, 2.3.1.179, 2.3.1.180 | fabH | -
C120SN: Fatty acid biosynthesis n C120 | Acetoacetyl ACP + 10 Nicotinamide adenine dinucleotide phosphate reduced + 14 H + 4 Malonyl acyl carrier protein => 5 H2O + 4 CO2 + 4 acyl carrier protein + Dodecanoyl ACP n C120ACP + 10 NADP+ | cytosol | - | (fabA and fabB and fabG and fabI) or (fabB and fabG and fabI and fabZ) or (fabF and fabG and fabI and fabZ) or (fabA and fabF and fabG and fabI) | -
MCOATA: Malonyl CoA ACP transacylase | acyl carrier protein + Malonyl CoA <=> Malonyl acyl carrier protein + CoA | cytosol | 2.3.1.-, 2.3.1.0, 2.3.1.39 | fabD | -
C140SN: Fatty acid biosynthesis n C140 | Acetoacetyl ACP + 12 Nicotinamide adenine dinucleotide phosphate reduced + 17 H + 5 Malonyl acyl carrier protein => 6 H2O + 5 CO2 + Myristoyl ACP n C140ACP + 12 NADP+ + 5 acyl carrier protein | cytosol | - | (fabA and fabB and fabG and fabI) or (fabB and fabG and fabI and fabZ) or (fabF and fabG and fabI and fabZ) or (fabA and fabF and fabG and fabI) | -
C160SN: Fatty acid biosynthesis n C160 | Acetoacetyl ACP + 14 Nicotinamide adenine dinucleotide phosphate reduced + 20 H + 6 Malonyl acyl carrier protein => 7 H2O + 6 CO2 + 14 NADP+ + Palmitoyl ACP n C160ACP + 6 acyl carrier protein | cytosol | - | (fabB and fabG and fabI and fabZ) or (fabF and fabG and fabI and fabZ) or (fabA and fabF and fabG and fabI) or (fabA and fabB and fabG and fabI) | -
C161SN: Fatty acid biosynthesis n C161 | Acetoacetyl ACP + 13 Nicotinamide adenine dinucleotide phosphate reduced + 19 H + 6 Malonyl acyl carrier protein => 7 H2O + 6 CO2 + Hexadecenoyl ACP n C161ACP + 13 NADP+ + 6 acyl carrier protein | cytosol | - | fabA and fabB and fabG and fabI and fabZ | -
C181SN: Fatty acid biosynthesis n C181 | Acetoacetyl ACP + 15 Nicotinamide adenine dinucleotide phosphate reduced + 22 H + 7 Malonyl acyl carrier protein => Octadecenoyl ACP n C181ACP + 7 CO2 + 15 NADP+ + 8 H2O + 7 acyl carrier protein | cytosol | - | fabA and fabB and fabF and fabG and fabI and fabZ | -
KAS15: b ketoacyl synthase | Acetyl CoA + H + Malonyl acyl carrier protein => Acetoacetyl ACP + CO2 + CoA | cytosol | 2.3.1.180 | fabH | -
KAS16: 3 hydroxy myristoyl ACP synthesis | Nicotinamide adenine dinucleotide phosphate reduced + 2 H + Dodecanoyl ACP n C120ACP + Malonyl acyl carrier protein => CO2 + NADP+ + 3R 3 Hydroxytetradecanoyl acyl carrier protein + acyl carrier protein | cytosol | - | (fabB and fabG) or (fabF and fabG) | -
MACPD: Malonyl ACP decarboxylase | H + Malonyl acyl carrier protein => CO2 + Acetyl ACP | cytosol | 2.3.1, 4.1.1.87 | fabB | -

Genes: fabH, fabA, fabB, fabG, fabI, fabZ, fabF, fabD